iAL1006_all (Fxe/biomodels): Reactions with no subsystem (part 3 of 5)
Organism: an organism or community that the file does not name
1165 reactions and 917 genes.

- 3-dehydroquinate + NADH ⇌ NAD(+) + quinate in the cytosol. L-quinate:NAD+ 3-oxidoreductase, encoded by Pc13g08380.
- L-iditol + NAD(+) → NADH + L-sorbose in the cytosol. L-iditol:NAD+ 2-oxidoreductase, encoded by Pc16g12970.
- NADH + L-sorbose → NAD(+) + D-sorbitol in the cytosol. D-sorbitol dehydrogenase (acceptor), encoded by Pc16g12970.
- NAD(+) → NADH in the cytosol. conversion between NAD(+) and NADH, no gene assigned. Closed in the default model.
- D-arabinose + NAD(+) → D-arabinono-1,4-lactone + NADH in the cytosol. D-arabinose:NAD+ 1-oxidoreductase, encoded by Pc16g05650 or Pc12g04240.
- 2-deoxy-D-gluconic acid + NAD(+) ⇌ 3-dehydro-2-deoxy-D-gluconate + NADH in the cytosol. 2-deoxy-D-gluconate:NAD+ 3-oxidoreductase, encoded by Pc16g12940.
- L-arabinitol + NAD(+) ⇌ L-xylulose + NADH in the cytosol. L-arabinitol:NAD+ 4-oxidoreductase (L-xylulose-forming), encoded by Pc14g00190 or Pc21g23190.
- 2-oxoglutarate + L-lysine + NADH ⇌ H2O + NAD(+) + L-saccharopine in the cytosol. N6-(L-1,3-dicarboxypropyl)-L-lysine:NAD+ oxidoreductase (L-lysine-forming), encoded by Pc18g01240 or Pc22g05800.
- NAD(+) + D-sorbitol → D-fructose + NADH in the cytosol. D-glucitol:NAD+ 2-oxidoreductase, encoded by Pc12g02470 or Pc16g10230 or Pc16g10990 or Pc21g11540 or Pc21g19650.
- ATP + D-fructose → ADP + beta-D-fructofuranose 6-phosphate in the cytosol. ATP:D-fructose 6-phosphotransferase, encoded by Pc20g13040 or Pc22g08480 or Pc21g02550 or Pc21g20770.
- D-galactose + NAD(+) ⇌ D-galactono-1,4-lactone + NADH in the cytosol. D-galactose:NAD+ 1-oxidoreductase, no gene assigned.
- D-galactono-1,4-lactone + H2O ⇌ D-galactonate in the cytosol. D-galactono-1,4-lactone hydroxyacylhydrolase, encoded by Pc16g12050.
- 2-dehydro-3-deoxy-D-galactonate + H2O ⇌ D-galactonate in the cytosol. D-galactonate hydro-lyase, encoded by Pc12g13310.
- NADH + 2-hydroxy-3-oxosuccinic acid ⇌ NAD(+) + tartrate in the cytosol. tartrate dehydrogenase, encoded by Pc16g09060 or Pc22g21480.
- 3-aminopropanal + H2O + NAD(+) → NADH + beta-alanine in the cytosol. 3-aminopropanal:NAD+ oxidoreductase, encoded by Pc06g00180 or Pc12g13660.
- ATP + (R)-pantoate + beta-alanine → AMP + (R)-pantothenate + diphosphate in the cytosol. (R)-pantoate:beta-alanine ligase (AMP-forming), no gene assigned.
- ATP + (R)-pantothenate → (R)-4'-phosphopantothenate + ADP in the cytosol. ATP:pantothenate 4'-phosphotransferase, encoded by Pc20g02220.
- (R)-4'-phosphopantothenate + CTP + L-cysteine → N-((R)-4'-phosphopantothenoyl)-L-cysteine + CMP + diphosphate in the cytosol. (R)-4'-Phosphopantothenate:L-cysteine ligase, encoded by Pc20g02180.
- N-((R)-4'-phosphopantothenoyl)-L-cysteine → pantetheine 4'-phosphate + CO2 in the cytosol. N-[(R)-4'-phosphopantothenoyl]-L-cysteine carboxy-lyase, encoded by Pc20g02180.
- pantetheine 4'-phosphate + ATP → dephospho-CoA + diphosphate in the cytosol. ATP:pantetheine-4'-phosphate adenylyltransferase, encoded by Pc16g07680.
- ATP + dephospho-CoA → ADP + CoA in the cytosol. ATP:dephospho-CoA 3'-phosphotransferase, encoded by Pc21g14640.
- 4-aminobutanal + H2O + NAD(+) → gamma-aminobutyrate + NADH in the cytosol. 4-aminobutanal:NAD+ 1-oxidoreductase, encoded by Pc06g00180 or Pc12g13660 or Pc14g01040 or Pc14g01080 or Pc16g05830 or Pc20g02350 or Pc21g22810.
- H2O + NAD(+) + phenylacetaldehyde ⇌ NADH + phenylacetate in the cytosol. phenylacetaldehyde:NAD+ oxidoreductase, encoded by Pc22g03630.
- NADPH + O2 + phenylacetate → 2-hydroxyphenylacetate + H2O + NADP(+) in the cytosol. phenylacetate 2-hydroxylase, encoded by Pc21g14280 or Pc16g01770.
- 2-hydroxyphenylacetate + NADH + O2 → H2O + homogentisate + NAD(+) in the cytosol. 2-hydroxyphenylacetate hydroxylase, no gene assigned.
- homogentisate + O2 → 4-maleylacetoacetate in the cytosol. homogentisate:oxygen 1,2-oxidoreductase (decyclizing), encoded by Pc12g09040 or Pc21g22500.
- 4-maleylacetoacetate ⇌ 4-fumarylacetoacetate in the cytosol. maleylacetoacetate isomerase, encoded by Pc12g09020.
- 4-fumarylacetoacetate + H2O → acetoacetate + fumarate in the cytosol. 4-fumarylacetoacetate fumarylhydrolase, encoded by Pc12g09030 or Pc12g14070.
- acetoacetate + ATP + CoA → acetoacetyl-CoA + AMP + diphosphate in the cytosol. acetoacetate:CoA ligase (AMP-forming), encoded by Pc13g10810 or Pc22g00960.
- acetoacetyl-CoA + CoA ⇌ 2 acetyl-CoA in the cytosol. acetyl-CoA:acetyl-CoA C-acetyltransferase, encoded by Pc22g00420.
- acetyl-CoA + spermidine → N1-acetylspermidine + CoA in the cytosol. diamine transaminase, encoded by Pc22g13650.
- N1-acetylspermidine + H2O + O2 → 3-aminopropanal + N-acetylputrescine + H2O2 in the cytosol. polyamine oxidase, encoded by Pc12g08750 or Pc18g02250.
- N-acetylputrescine + O2 → 3-aminopropanal + 4-aminobutanal + H2O2 in the cytosol. polyamine oxidase, encoded by Pc12g08750 or Pc18g02250.
- CoA + (S)-3-hydroxy-3-methylglutaryl-CoA ⇌ acetoacetyl-CoA + acetyl-CoA + H2O in the cytosol. acetyl-CoA:acetoacetyl-CoA C-acetyltransferase (thioester-hydrolysing, carboxymethyl-forming), encoded by Pc12g01730 or Pc18g01450.
- acetyl-CoA + H2O → acetate + CoA in the cytosol. acetyl-CoA hydrolase, encoded by Pc12g03130.
- AMP + fumarate ⇌ N6-(1,2-dicarboxyethyl)-AMP in the cytosol. N6-(1,2-dicarboxyethyl)AMP AMP-lyase (fumarate-forming), encoded by Pc20g14240.
- NAD(+) + phosphate + D-glyceraldehyde 3-phosphate ⇌ 3-phospho-D-glyceroyl phosphate + NADH in the cytosol. glyceraldehyde-3-phosphate dehydrogenase, encoded by Pc21g14560.
- NAD(+) + 2-phenylethanol ⇌ NADH + phenylacetaldehyde in the cytosol. phenylethylalcohol:NAD+ oxidoreductase, encoded by Pc21g09380 or Pc22g23540.
- H2O + L-histidinol + 2 NAD(+) → L-histidine + 2 NADH in the cytosol. L-histidinol:NAD+ oxidoreductase, encoded by Pc16g14140.
- L-histidine + S-adenosyl-L-methionine → N(pi)-methyl-L-histidine + S-adenosyl-L-homocysteine in the cytosol. S-adenosyl-L-methionine:L-histidine N-methyltransferase, encoded by Pc13g02720 or Pc13g09980 or Pc21g07220.
- (S)-malate + NAD(+) → CO2 + NADH + pyruvate in the cytosol. (S)-malate:NAD+ oxidoreductase (decarboxylating), encoded by Pc21g20250.
- pyruvate → acetaldehyde + CO2 in the cytosol. pyruvate carboxy-lyase (acetaldehyde-forming), encoded by Pc13g09300 or Pc16g13320 or Pc18g01490 or Pc13g12760.
- (S)-malate + NAD(+) ⇌ NADH + oxaloacetate in the cytosol. (S)-malate:NAD+ oxidoreductase, encoded by Pc21g22090.
- NAD(+) + prephenate → 3-(4-hydroxyphenyl)pyruvate + CO2 + NADH in the cytosol. prephenate:NAD+ oxidoreductase(decarboxylating), encoded by Pc22g20660.
- 3-(4-hydroxyphenyl)pyruvate + O2 → CO2 + homogentisate in the cytosol. 4-hydroxyphenylpyruvate:oxygen oxidoreductase (hydroxylating,decarboxylating), encoded by Pc12g13180 or Pc13g08330 or Pc12g09060 or Pc22g07130.
- 2-oxoglutarate + L-tyrosine ⇌ 3-(4-hydroxyphenyl)pyruvate + L-glutamate in the cytosol. L-tyrosine:2-oxoglutarate aminotransferase, encoded by Pc22g05940.
- L-glutamate + 3-(imidazol-4-yl)-2-oxopropyl phosphate → 2-oxoglutarate + L-histidinol phosphate in the cytosol. 5-amino-2-oxopentanoate:2-oxoglutarate aminotransferase, encoded by Pc16g12660.
- 2-oxoglutarate + NADPH + NH3 → L-glutamate + H2O + NADP(+) in the cytosol. L-glutamate:NADP+ oxidoreductase (deaminating), encoded by Pc22g17560.
- L-glutamate + 4-methyl-2-oxopentanoate ⇌ 2-oxoglutarate + L-leucine in the cytosol. branched chain amino acid aminotransferase, encoded by Pc12g12060 or Pc22g16780 or Pc22g20630 or Pc21g10820 or Pc22g22510.
- 2-oxoglutarate + O2 + L-proline → CO2 + trans-4-hydroxy-L-proline + succinate in the cytosol. L-proline,2-oxoglutarate:oxygen oxidoreductase (4-hydroxylating), encoded by Pc18g00410.
- 2-oxoglutarate + O2 + taurine → aminoacetaldehyde + CO2 + sulfite + succinate in the cytosol. taurine, 2-oxoglutarate:O2 oxidoreductase (sulfite-forming), encoded by Pc21g06600 or Pc20g01290 or Pc20g06210.
- sulfite + 3 NADPH → 3 H2O + H2S + 3 NADP(+) in the cytosol. hydrogen-sulfide:NADP+ oxidoreductase, encoded by Pc21g02880.
- H2S + O-succinyl-L-homoserine → L-homocysteine + succinate in the cytosol. O-succinyl-L-homoserine succinate-lyase (adding hydrogen sulfide), encoded by Pc20g08350.
- L-homocysteine + L-serine → H2O + L-cystathionine in the cytosol. L-serine hydro-lyase (adding homocysteine; L-cystathionine-forming), encoded by Pc13g05320.
- 3-oxoheptanoyl-[acp] + NADPH ⇌ 3-hydroxyheptanoyl-[acp] + NADP(+) in the cytosol. 3-oxoacyl-[acyl-carrier-protein] reductase, encoded by Pc16g05150 or Pc16g12960 or Pc21g10840 or Pc21g17680 or Pc21g20220 or Pc21g21810.
- 3-hydroxyheptanoyl-[acp] ⇌ trans-hept-2-enoyl-[acp] + H2O in the cytosol. 3-hydroxypalmitoyl-[acyl-carrier-protein] dehydratase, encoded by Pc14g00740.
- trans-hept-2-enoyl-[acp] + NADPH ⇌ heptanoyl-[acp] + NADP(+) in the cytosol. enoyl-ACP reductase, encoded by Pc14g00740.
- heptanoyl-[acp] + H2O → acyl-carrier protein + heptanoate in the cytosol. acyl-ACP-hydrolase, encoded by Pc14g00740 or Pc21g10870.
- ATP + heptanoate + CoA → AMP + heptanoyl-CoA + diphosphate in the cytosol. long-chain-fatty-acid-CoA ligase, encoded by Pc22g19950 or Pc21g09470 or Pc21g23730.
- heptanoyl-CoA + carnitine ⇌ heptanoylcarnitine + CoA in the cytosol. carnitine O-acetyltransferase, encoded by Pc13g13280.
- isocitrate + NADP(+) → 2-oxoglutarate + CO2 + NADPH in the cytosol. isocitrate:NADP+ oxidoreductase (decarboxylating), encoded by Pc20g03610.
- 2-oxoglutarate + L-kynurenine → 4-(2-Aminophenyl)-2,4-dioxobutanoate + L-glutamate in the cytosol. L-kynurenine:2-oxoglutarate aminotransferase, encoded by Pc22g06360.
- 2-oxoglutarate + L-phenylalanine ⇌ L-glutamate + keto-phenylpyruvate in the cytosol. L-phenylalanine:2-oxoglutarate aminotransferase, encoded by Pc12g11860 or Pc22g05940.
- keto-phenylpyruvate → CO2 + phenylacetaldehyde in the cytosol. phenylpyruvate carboxy-lyase (phenylacetaldehyde-forming), encoded by Pc13g09300 or Pc16g13320.
- NADP(+) → NADPH in the cytosol. conversion between NADP(+) and NADPH, no gene assigned. Closed in the default model.
- CoA + (R)-mevalonate + 2 NADP(+) ⇌ (S)-3-hydroxy-3-methylglutaryl-CoA + 2 NADPH in the cytosol. (R)-mevalonate:NADP+ oxidoreductase (CoA acylating), encoded by Pc18g05230 or Pc16g05060.
- nonanoyl-[acp] + NADP(+) ⇌ trans-non-2-enoyl-[acp] + NADPH in the cytosol. enoyl-ACP reductase, encoded by Pc14g00740.
- 3-hydroxynonanoyl-[acp] ⇌ trans-non-2-enoyl-[acp] + H2O in the cytosol. 3-hydroxypalmitoyl-[acyl-carrier-protein] dehydratase, encoded by Pc14g00740.
- NADP(+) + prephenate → 3-(4-hydroxyphenyl)pyruvate + CO2 + NADPH in the cytosol. prephenate:NADP+ oxidoreductase(decarboxylating), encoded by Pc22g20660.
- 3-oxostearoyl-[acp] + NADPH ⇌ 3-hydroxystearoyl-[acp] + NADP(+) in the cytosol. 3-oxoacyl-[acyl-carrier-protein] reductase, encoded by Pc16g05150 or Pc16g12960 or Pc21g10840 or Pc21g17680 or Pc21g20220 or Pc21g21810.
- 3-oxopentadecanoyl-[acp] + NADPH ⇌ 3-hydroxypentadecanoyl-[acp] + NADP(+) in the cytosol. 3-oxoacyl-[acyl-carrier-protein] reductase, encoded by Pc16g05150 or Pc16g12960 or Pc21g10840 or Pc21g17680 or Pc21g20220 or Pc21g21810.
- (S)-malate + NADP(+) → CO2 + NADPH + pyruvate in the cytosol. (S)-malate:NADP+ oxidoreductase(oxaloacetate-decarboxylating), encoded by Pc21g20250.
- H2O + sulfite + O2 → H2O2 + sulfate in the cytosol. sulfite:oxygen oxidoreductase, no gene assigned.
- 5'-adenylyl sulfate + phosphate ⇌ ADP + sulfate in the cytosol. ADP:sulfate adenylyltransferase, encoded by Pc20g10400.
- ATP + sulfate → 5'-adenylyl sulfate + diphosphate in the cytosol. ATP:sulfate adenylyltransferase, encoded by Pc20g07710.
- 5'-adenylyl sulfate + ATP → ADP + 3'-phospho-5'-adenylyl sulfate in the cytosol. ATP:adenylylsulfate 3'-phosphotransferase, encoded by Pc13g08270.
- 3'-phospho-5'-adenylyl sulfate + thioredoxin dithiol → sulfite + thioredoxin disulfide + adenosine 3',5'-bisphosphate in the cytosol. adenosine 3',5'-bisphosphate,sulfite:oxidized-thioredoxin oxidoreductase (3'-phosphoadenosine-5'-phosphosulfate -forming), encoded by Pc20g03220.
- H2O + O2 + sulfur ⇌ sulfite in the cytosol. sulfur dioxygenase, encoded by Pc13g05900.
- NADPH + thioredoxin disulfide → NADP(+) + thioredoxin dithiol in the cytosol. NADPH:oxidized-thioredoxin oxidoreductase, encoded by Pc22g02940.
- CTP + thioredoxin dithiol → dCTP + H2O + thioredoxin disulfide in the cytosol. ribonucleoside-triphosphate reductase, encoded by Pc21g07530.
- ADP + dCTP ⇌ ATP + dCDP in the cytosol. ATP:dCDP phosphotransferase, encoded by Pc21g15880.
- ADP + dCDP ⇌ ATP + dCMP in the cytosol. ATP:dCMP phosphotransferase, encoded by Pc21g04870.
- 11.22 ATP + 0.79 dAMP + 0.86 dCMP + 0.86 dGMP + 0.79 dTMP + 11.22 H2O → 11.22 ADP + deoxyribonucleic acids + 11.22 phosphate in the cytosol. DNA formation (mmol/g), no gene assigned.
- dCMP + H2O → deoxycytidine + phosphate in the cytosol. 2'-deoxycytidine 5'-monophosphate phosphohydrolase, encoded by Pc22g00320.
- thioredoxin dithiol + UTP → dUTP + H2O + thioredoxin disulfide in the cytosol. ribonucleoside-triphosphate reductase, encoded by Pc21g07530.
- ADP + dUTP ⇌ ATP + dUDP in the cytosol. ATP:dUDP phosphotransferase, encoded by Pc21g15880.
- dUTP + H2O → dUMP + diphosphate in the cytosol. dUTP nucleotidohydrolase, encoded by Pc22g25560.
- dUMP + H2O → deoxyuridine + phosphate in the cytosol. 2'-deoxyuridine 5'-monophosphate phosphohydrolase, encoded by Pc22g00320.
- dUMP + 5,10-methylenetetrahydrofolate → dihydrofolate + dTMP in the cytosol. 5,10-methylenetetrahydrofolate:dUMP C-methyltransferase, encoded by Pc13g06460.
- ADP + dTDP ⇌ ATP + dTMP in the cytosol. ATP:dTMP phosphotransferase, encoded by Pc21g15930.
- dTMP + H2O → thymidine + phosphate in the cytosol. thymidylate 5'-phosphohydrolase, encoded by Pc22g00320.
- 2-deoxyribose 1-phosphate + thymine ⇌ thymidine + phosphate in the cytosol. thymidine:phosphate deoxy-alpha-D-ribosyltransferase, encoded by Pc12g04650.
- ATP + thioredoxin dithiol → dATP + H2O + thioredoxin disulfide in the cytosol. ribonucleoside-triphosphate reductase, encoded by Pc21g07530.
- dATP → diphosphate + 3',5'-cyclic dAMP in the cytosol. ATP diphosphate-lyase (cyclizing; 3',5'-cyclic-AMP-forming), encoded by Pc12g11480.
- H2O + 3',5'-cyclic dAMP → dAMP in the cytosol. 35-cyclic nucleotide phosphodiesterase, encoded by Pc16g10380 or Pc16g13410.
- ADP + dADP ⇌ ATP + dAMP in the cytosol. ATP:dAMP phosphotransferase, encoded by Pc12g05310 or Pc13g03220.
- dAMP + H2O → deoxyadenosine + phosphate in the cytosol. 2'-deoxyadenosine 5'-monophosphate phosphohydrolase, encoded by Pc22g00320.
- adenine + 2-deoxyribose 1-phosphate ⇌ deoxyadenosine + phosphate in the cytosol. deoxyadenosine:orthophosphate ribosyltransferase, encoded by Pc12g04650.
- deoxyadenosine + H2O → deoxyinosine + NH3 in the cytosol. deoxyadenosine aminohydrolase, encoded by Pc13g10630.
- 2-deoxyribose 1-phosphate + hypoxanthine ⇌ deoxyinosine + phosphate in the cytosol. deoxyinosine:orthophosphate ribosyltransferase, encoded by Pc12g04650.
- dADP + GDP ⇌ dATP + GMP in the cytosol. guanylate kinase, encoded by Pc16g01830 or Pc16g01840.
- ATP + dADP ⇌ ADP + dATP in the cytosol. ATP:dADP phosphotransferase, encoded by Pc21g15880.
- 0.79 AMP + 7.44 ATP + 0.61 CMP + 0.89 GMP + 7.44 H2O + 0.81 UMP → 7.44 ADP + 7.44 phosphate + ribonucleic acids in the cytosol. RNA formation (mmol/g), no gene assigned.
- ATP + GMP ⇌ ADP + GDP in the cytosol. ATP:GMP phosphotransferase, encoded by Pc16g01830 or Pc16g01840.
- GMP + H2O → guanosine + phosphate in the cytosol. guanosine 5'-monophosphate phosphohydrolase, encoded by Pc22g00320.
- guanine + D-ribose 1-phosphate ⇌ guanosine + phosphate in the cytosol. guanosine:orthophosphate ribosyltransferase, encoded by Pc12g04650.
- ATP + guanosine → ADP + GMP in the cytosol. ATP:guanosine 5'-phosphotransferase, encoded by Pc21g17460.
- GTP + thioredoxin dithiol → dGTP + H2O + thioredoxin disulfide in the cytosol. ribonucleoside-triphosphate reductase, encoded by Pc21g07530.
- ATP + dGDP ⇌ ADP + dGTP in the cytosol. ATP:dGDP phosphotransferase, encoded by Pc21g15880.
- dGTP + 3 H2O → deoxyguanosine + 3 phosphate in the cytosol. nucleoside triphosphatase, encoded by Pc20g13780.
- 2-deoxyribose 1-phosphate + guanine ⇌ deoxyguanosine + phosphate in the cytosol. deoxyguanosine:orthophosphate ribosyltransferase, encoded by Pc12g04650.
- CDP + thioredoxin dithiol → dCDP + H2O + thioredoxin disulfide in the cytosol. 2'-deoxycytidine diphosphate:oxidized-thioredoxin 2'-oxidoreductase, encoded by Pc22g17720.
- GDP + thioredoxin dithiol → dGDP + H2O + thioredoxin disulfide in the cytosol. 2'-deoxyguanosine 5'-diphosphate:oxidized-thioredoxin 2'-oxidoreductase, encoded by Pc22g17720.
- ADP + dGDP ⇌ ATP + dGMP in the cytosol. ATP:dGMP phosphotransferase, encoded by Pc16g01830 or Pc16g01840.
- dGMP + H2O → deoxyguanosine + phosphate in the cytosol. 2'-deoxyguanosine 5'-monophosphate phosphohydrolase, encoded by Pc22g00320.
- ADP + thioredoxin dithiol → dADP + H2O + thioredoxin disulfide in the cytosol. 2'-deoxyadenosine 5'-diphosphate:oxidized-thioredoxin 2'-oxidoreductase, encoded by Pc22g17720.
- thioredoxin dithiol + UDP → dUDP + H2O + thioredoxin disulfide in the cytosol. 2'-deoxyuridine 5'-diphosphate:oxidized-thioredoxin 2'-oxidoreductase, encoded by Pc22g17720.
- choline + 3'-phospho-5'-adenylyl sulfate ⇌ choline sulfate + adenosine 3',5'-bisphosphate in the cytosol. 3'-phosphoadenylyl-sulfate:choline sulfotransferase, no gene assigned.
- choline sulfate + H2O → choline + sulfate in the cytosol. choline sulfate sulfohydrolase, encoded by Pc22g01020.
- H2O + adenosine 3',5'-bisphosphate → AMP + phosphate in the cytosol. adenosine 3',5'-bisphosphate 3'-phosphohydrolase, encoded by Pc12g08170.
- H2O + L-histidinol phosphate → L-histidinol + phosphate in the cytosol. L-histidinol-phosphate phosphohydrolase, encoded by Pc13g06120.
- 3-isopropylmalate + NAD(+) ⇌ NADH + (2S)-2-isopropyl-3-oxosuccinate in the cytosol. 3-isopropylmalate dehydrogenase, encoded by Pc16g13350 or Pc22g00840.
- (2S)-2-isopropyl-3-oxosuccinate → CO2 + 4-methyl-2-oxopentanoate in the cytosol. spontaneous conversion, no gene assigned.
- H2O + lactaldehyde + NAD(+) → (R)-lactate + NADH in the cytosol. (S)-lactaldehyde:NAD+ oxidoreductase, encoded by Pc06g00180 or Pc12g13660 or Pc14g01040 or Pc14g01080 or Pc16g05830 or Pc20g02350 or Pc21g22810.
- glycolaldehyde + H2O + NAD(+) ⇌ glycolate + NADH in the cytosol. glycolaldehyde:NAD+ oxidoreductase, encoded by Pc06g00180 or Pc12g13660 or Pc14g01040 or Pc14g01080 or Pc16g05830 or Pc20g02350 or Pc21g22810.
- ATP + NAD(+) → ADP + NADP(+) in the cytosol. ATP:NAD+ 2'-phosphotransferase, encoded by Pc20g05800 or Pc21g08600.
- methanol + NAD(+) ⇌ formaldehyde + NADH in the cytosol. NAD-dependent alcohol dehydrogenase, encoded by Pc21g09020 or Pc12g07100 or Pc21g22820 or Pc12g13440 or Pc16g03140 or Pc22g24580 or Pc22g13390 or Pc13g07960 or Pc12g10630 or Pc12g06930.
- 3-dehydroquinate → 3-dehydroshikimate + H2O in the cytosol. 3-dehydroquinate hydro-lyase, encoded by Pc16g12160.
- 3-dehydroshikimate + NADPH → NADP(+) + shikimate in the cytosol. shikimate:NADP+ 3-oxidoreductase, encoded by Pc16g12160.
- ATP + shikimate → ADP + shikimate 3-phosphate in the cytosol. ATP:shikimate 3-phosphotransferase, encoded by Pc16g12160.
- beta-D-fructofuranose 1,6-bisphosphate ⇌ D-glyceraldehyde 3-phosphate + glycerone phosphate in the cytosol. fructose-bisphosphate aldolase, encoded by Pc18g01220 or Pc20g09750 or Pc21g09930.
- D-glyceraldehyde 3-phosphate + glycerone phosphate ⇌ D-tagatofuranose 1,6-bisphosphate in the cytosol. D-tagatose 1,6-bisphosphate D-glyceraldehyde-3-phosphate-lyase (glycerone-phosphate-forming), encoded by Pc21g09930 or Pc20g09750.
- ADP + D-tagatofuranose 1,6-bisphosphate ⇌ ATP + tagatose 6-phosphate in the cytosol. ATP:D-tagatose-6-phosphate 1-phosphotransferase, encoded by Pc12g13500.
- D-glyceraldehyde 3-phosphate ⇌ glycerone phosphate in the cytosol. D-glyceraldehyde-3-phosphate aldose-ketose-isomerase, encoded by Pc22g21430 or Pc21g03400.
- NADH + glycerone phosphate → glycerol monophosphate + NAD(+) in the cytosol. sn-glycerol-3-phosphate:NAD+ 2-oxidoreductase, encoded by Pc20g06370 or Pc22g22110.
- acyl-[acp] + glycerol monophosphate → acyl-carrier protein + monoacylglycerol phosphates in the cytosol. glycerol-3-phosphate acyltransferase, encoded by Pc22g05820.
- monoacylglycerol phosphates + H2O → monoglycerides + phosphate in the cytosol. phosphatidate phosphatase, encoded by Pc20g15370.
- glycerone phosphate → methylglyoxal + phosphate in the cytosol. glycerone-phosphate phosphate-lyase (methylglyoxal-forming) (or spontaneous conversion), no gene assigned.
- (R)-S-lactoylglutathione ⇌ methylglyoxal + glutathione in the cytosol. (R)-S-lactoylglutathione methylglyoxal-lyase (isomerizing), encoded by Pc12g09820.
- acyl-[acp] + glycerone phosphate → acyl-carrier protein + 1-acylglycerone 3-phosphates in the cytosol. glycerol-3-phosphate acyltransferase, encoded by Pc22g05820.
- 1-acylglycerone 3-phosphates + NADPH → monoacylglycerol phosphates + NADP(+) in the cytosol. 1-acylglycerone phosphate reductase, encoded by Pc06g00270.
- diphosphate + UDP-glucose ⇌ alpha-D-glucose 1-phosphate + UTP in the cytosol. UTP:alpha-D-glucose-1-phosphate uridylyltransferase, encoded by Pc21g12790.
- alpha-D-glucose 1-phosphate + UDP-D-galactose ⇌ alpha-D-galactose 1-phosphate + UDP-glucose in the cytosol. UDP-glucose:alpha-D-galactose-1-phosphate uridylyltransferase, encoded by Pc15g00140.
- diphosphate + UDP-D-galactose ⇌ alpha-D-galactose 1-phosphate + UTP in the cytosol. UTP:alpha-D-galactose-1-phosphate uridylyltransferase, encoded by Pc15g00140.
- N-acetyl-D-glucosamine 1-phosphate + UTP ⇌ diphosphate + UDP-N-acetyl-D-glucosamine in the cytosol. UTP:N-acetyl-alpha-D-glucosamine-1-phosphate uridylyltransferase, encoded by Pc21g11950.
- UDP-N-acetyl-D-glucosamine → chitin + UDP in the cytosol. UDP-N-acetyl-D-glucosamine:chitin-4-beta-N-acetylglucosaminyl-transferase, no gene assigned.
- chitin + H2O → acetate + chitosan in the cytosol. chitin amidohydrolase, encoded by Pc20g02200.
- chitin + H2O → N-acetyl-D-glucosamine in the cytosol. [1,4-(N-Acetyl-beta-D-glucosaminyl)]n glycanohydrolase, no gene assigned.
- H2O + N-acetyl-D-glucosamine → acetate + D-glucosamine in the cytosol. N-acetyl-D-glucosamine amidohydrolase, encoded by Pc21g23600.
- ATP + D-glucosamine → ADP + D-glucosamine 6-phosphate in the cytosol. ATP:D-glucosamine 6-phosphotransferase, encoded by Pc20g13040 or Pc22g08480 or Pc21g02550 or Pc21g20770.
- ATP + N-acetyl-D-glucosamine → ADP + N-acetyl-D-glucosamine 6-phosphate in the cytosol. ATP:N-acetyl-D-glucosamine 6-phosphotransferase, encoded by Pc12g13200.
- N-acetyl-D-glucosamine 1-phosphate ⇌ N-acetyl-D-glucosamine 6-phosphate in the cytosol. N-acetyl-D-glucosamine 1-phosphate 1,6-phosphomutase, encoded by Pc12g16040.
- 2 chitin + H2O → chitobiose in the cytosol. chitinase, no gene assigned.
- chitobiose + H2O → 2 N-acetyl-D-glucosamine in the cytosol. chitobiose N-acetylglucosaminohydrolase, encoded by Pc22g10060.
- 0.3304 GDP-mannose + 0.1652 alpha,alpha-trehalose + 2.8088 UDP-glucose + 0.8261 UDP-D-galactose + 1.5421 UDP-N-acetyl-D-glucosamine → cellwall + 0.3304 GDP + 5.177 UDP in the cytosol. cell wall and storage formation (mmol/g), no gene assigned.
- ATP + L-glutamine + H2O + UTP → ADP + CTP + L-glutamate + phosphate in the cytosol. UTP:L-glutamine amido-ligase (ADP-forming), encoded by Pc20g12420 or Pc13g07130.
- ADP + CTP ⇌ ATP + CDP in the cytosol. ATP:CDP phosphotransferase, encoded by Pc21g15880.
- ADP + CDP ⇌ ATP + CMP in the cytosol. uridylate kinase, encoded by Pc21g04870.
- CDP-diacylglycerols + diphosphate ⇌ CTP + phosphatidate in the cytosol. CTP:phosphatidate cytidyltransferase, encoded by Pc22g11670 or Pc18g03500.
- H2O + phosphatidate → diglycerides + phosphate in the cytosol. 1,2-diacyl-sn-glycerol 3-phosphate phosphohydrolase, encoded by Pc20g15370.
- ATP + NH3 + UTP → ADP + CTP + phosphate in the cytosol. UTP:ammonia ligase (ADP-forming), encoded by Pc20g12420 or Pc13g07130.
- ADP + UTP ⇌ ATP + UDP in the cytosol. ATP:UDP phosphotransferase, encoded by Pc21g15880.
- UDP-glucose → 1,3-beta-D-glucan + UDP in the cytosol. UDP-glucose:1,3-beta-D-glucan 3-beta-D-glucosyltransferase, encoded by Pc22g04100 and Pc20g00810.
- 1,3-beta-D-glucan + H2O → alpha-D-glucose in the cytosol. 1,3-beta-glucan glucohydrolase, encoded by Pc18g02600.
- cerebroside 1 + UDP-glucose → glucocerebroside 1 + UDP in the cytosol. 2-hydroxyacylsphingosine 1-beta-glucosyltransferase, encoded by Pc22g14340.
- hexadecadienoate + octadecatrienoate + cerebrin 1 + cerebrin 2 + digalactosyl-diacylglycerol + galactosylceramides + glucocerebroside 1 + glucocerebroside 2 → other lipids in the cytosol. other lipids formation, no gene assigned.
- cerebroside 2 + UDP-glucose → glucocerebroside 2 + UDP in the cytosol. 2-hydroxyacylsphingosine 1-beta-glucosyltransferase, encoded by Pc22g14340.
- H2O + maltotriose → alpha-D-glucose + maltose in the cytosol. maltose glucohydrolase, encoded by Pc22g07880 or Pc20g12650 or Pc21g22730 or Pc12g07810 or Pc21g23200.
- H2O + maltose → 2 alpha-D-glucose in the cytosol. maltose glucohydrolase, encoded by Pc22g07880 or Pc20g12650 or Pc21g22730 or Pc12g07810 or Pc21g23200.
- D-galactosyldiacylglycerol + UDP-D-galactose ⇌ digalactosyl-diacylglycerol + UDP in the cytosol. galactolipid galactosyltransferase, no gene assigned.
- cerebrin 2 (comp. A) + UDP-D-galactose → galactosylceramide (comp. A) + UDP in the cytosol. 2-hydroxyacylsphingosine 1-beta-galactosyltransferase, no gene assigned.
- 0.5 galactosylceramide (comp. A) + 0.5 galactosylceramide (comp. B) → galactosylceramides in the cytosol. artifical reaction, no gene assigned.
- cerebrin 2 (comp. B) + UDP-D-galactose → galactosylceramide (comp. B) + UDP in the cytosol. 2-hydroxyacylsphingosine 1-beta-galactosyltransferase, no gene assigned.
- CDP-diacylglycerols + phosphatidylglycerol → cardiolipin + CMP in the cytosol. CDP-diacylglycerol:phosphatidylglycerol 3-phosphatidyltransferase, encoded by Pc21g17630.
- D-glyceraldehyde + NADH → glycerol + NAD(+) in the cytosol. NAD-dependent alcohol dehydrogenase, encoded by Pc21g09020 or Pc12g07100 or Pc21g22820 or Pc12g13440.
- chorismate → 4-hydroxybenzoate + pyruvate in the cytosol. chorismate pyruvate-lyase (4-hydroxybenzoate-forming), no gene assigned.
- 4-hydroxybenzoate + all-trans-polyprenyl diphosphate → 4-hydroxy-3-polyprenylbenzoate + diphosphate in the cytosol. polyisopentenylpyrolinate:4-hydroxybenzoate nonaprenyltransferase, encoded by Pc20g00240.
- 4-hydroxy-3-polyprenylbenzoate + O2 → 3-polyprenyl-4,5-dihydroxybenzoate in the cytosol. uncharacterized enzyme, no gene assigned.
- 3-polyprenyl-4,5-dihydroxybenzoate + S-adenosyl-L-methionine → 3-polyprenyl-4-hydroxy-5-methoxybenzoate + S-adenosyl-L-homocysteine in the cytosol. S-adenosyl-L-methionine:3-polyprenyl-4,5-dihydroxylate 5-O-methyltransferase, no gene assigned.
- 3-polyprenyl-4-hydroxy-5-methoxybenzoate → 2-polyprenyl-6-methoxyphenol + CO2 in the cytosol. 3-polyprenyl-4-hydroxy-5-methoxybenzoate carboxy-lyase (2-polyprenyl-6-methoxyphenol-forming), no gene assigned.
- 2-polyprenyl-6-methoxyphenol + O2 → 2-polyprenyl-6-methoxy-1,4-benzoquinone + H2O in the cytosol. 2-octaprenyl-6-methoxyphenol hydroxylase, encoded by Pc22g02890.
- 2-polyprenyl-6-methoxy-1,4-benzoquinone + S-adenosyl-L-methionine → 2-polyprenyl-3-methyl-6-methoxy-1,4-benzoquinone + S-adenosyl-L-homocysteine in the cytosol. ubiquinone biosynthesis methyltransferase, encoded by Pc12g08680.
- 2-polyprenyl-3-methyl-6-methoxy-1,4-benzoquinone + NADPH + O2 → 2-polyprenyl-3-methyl-5-hydroxy-6-methoxy-1,4-benzoquinone + H2O + NADP(+) in the cytosol. 2-octaprenyl-3-methyl-6-methoxy-1,4-benzoquinol hydroxylase, encoded by Pc20g05040.
- 2-polyprenyl-3-methyl-5-hydroxy-6-methoxy-1,4-benzoquinone + S-adenosyl-L-methionine → ubiquinone + S-adenosyl-L-homocysteine in the cytosol. hexaprenyldihydroxybenzoate methyltransferase, no gene assigned.
- chorismate + L-glutamine → anthranilate + L-glutamate + pyruvate in the cytosol. chorismate pyruvate-lyase (amino-accepting), encoded by Pc22g04380 and Pc13g12290.
- anthranilate + 5-phospho-alpha-D-ribose 1-diphosphate → N-(5-phospho-D-ribosyl)anthranilate + diphosphate in the cytosol. N-(5-phospho-D-ribosyl)anthranilate:pyrophosphate phosphoribosyl-transferase, encoded by Pc22g05130 or (Pc22g04380 and Pc13g12290).
- N-(5-phospho-D-ribosyl)anthranilate → 1-(2-carboxyphenylamino)-1-deoxy-D-ribulose 5-phosphate in the cytosol. N-(5-phospho-beta-D-ribosyl)anthranilate ketol-isomerase, encoded by Pc13g12290.
- 1-(2-carboxyphenylamino)-1-deoxy-D-ribulose 5-phosphate → CO2 + H2O + 1-(indol-3-yl)glycerol 3-phosphate in the cytosol. 1-(2-carboxyphenylamino)-1-deoxy-D-ribulose-5-phosphate carboxy-lyase(cyclizing), encoded by Pc13g12290.
- 1-(indol-3-yl)glycerol 3-phosphate + L-serine → H2O + D-glyceraldehyde 3-phosphate + L-tryptophan in the cytosol. L-serine hydro-lyase [adding 1-C-(indol-3-yl)glycerol 3-phosphate; L-tryptophan and glyceraldehyde-3-phosphate-forming], encoded by (Pc21g03590 and Pc22g00910) or Pc22g13470 or (Pc22g04380 and Pc13g12290).
- O2 + L-tryptophan → L-formylkynurenine in the cytosol. L-tryptophan:oxygen 2,3-oxidoreductase (decyclizing), encoded by Pc13g15680 or Pc22g11860 or Pc21g12230.
- L-formylkynurenine + H2O → formate + L-kynurenine in the cytosol. N-formyl-L-kynurenine amidohydrolase, encoded by Pc20g04820.
- H2O + L-kynurenine → L-alanine + anthranilate in the cytosol. L-kynurenine hydrolase, encoded by Pc22g11870 or Pc22g20570.
- L-alanine + pimeloyl-CoA → 8-amino-7-oxononanoate + CO2 + CoA in the cytosol. 6-carboxyhexanoyl-CoA:L-alanine C-carboxyhexanoyltransferase (decarboxylating), encoded by Pc20g13410 or Pc13g12580.
- L-alanine + ATP + transfer RNA → L-alanyl-tRNA(Ala) + AMP + diphosphate in the cytosol. L-alanine:tRNA(Ala) ligase (AMP-forming), encoded by Pc22g10240.
- L-tryptophan → CO2 + tryptamine in the cytosol. L-tryptophan decarboxy-lyase, encoded by Pc14g00240.
- chorismate → prephenate in the cytosol. chorismate pyruvatemutase, encoded by Pc21g08250.
- prephenate → CO2 + H2O + keto-phenylpyruvate in the cytosol. prephenate hydro-lyase (decarboxylating; phenylpyruvate-forming), encoded by Pc20g00720.
- ATP + stearate + CoA → AMP + stearoyl-CoA + diphosphate in the cytosol. long-chain-fatty-acid-CoA ligase, encoded by Pc22g19950 or Pc21g09470 or Pc21g23730.
- stearoyl-CoA + phytosphingosine (C18) → cerebrin 1 (comp. A) + CoA in the cytosol. ceramide synthase, encoded by Pc21g19760 or Pc22g17110.
- 0.25 cerebrin 1 (comp. A) + 0.25 cerebrin 1 (comp. B) + 0.25 cerebrin 1 (comp. C) + 0.25 cerebrin 1 (comp. D) → cerebrin 1 in the cytosol. artificial reaction, no gene assigned.
- stearoyl-CoA + L-serine → 3-dehydrosphinganine (C20) + CO2 + CoA in the cytosol. serine C-palmitoyltransferase, encoded by Pc13g10800 or Pc22g04090.
- 3-dehydrosphinganine (C20) + NADPH → sphinganine (C20) + NADP(+) in the cytosol. sphinganine:NADP+ 3-oxidoreductase, encoded by Pc13g08860.
- sphinganine (C20) + NADPH + O2 → phytosphingosine (C20) + NADP(+) in the cytosol. sphingosine hydroxylase/ syringomycin response protein 2, encoded by Pc21g23490.
- stearoyl-CoA + phytosphingosine (C20) → cerebrin 1 (comp. C) + CoA in the cytosol. ceramide synthase, encoded by Pc21g19760 or Pc22g17110.
- octadecenoyl-CoA + phytosphingosine (C20) → cerebrin 1 (comp. D) + CoA in the cytosol. ceramide synthase, encoded by Pc21g19760 or Pc22g17110.
- stearoyl-CoA + sphinganine (C20) → cerebrin 2 (comp. C) + CoA in the cytosol. ceramide synthase, encoded by Pc21g19760 or Pc22g17110.
- 0.25 cerebrin 2 (comp. A) + 0.25 cerebrin 2 (comp. B) + 0.25 cerebrin 2 (comp. C) + 0.25 cerebrin 2 (comp. D) → cerebrin 2 in the cytosol. artificial reaction, no gene assigned.
- octadecenoyl-CoA + sphinganine (C20) → cerebrin 2 (comp. D) + CoA in the cytosol. ceramide synthase, encoded by Pc21g19760 or Pc22g17110.
- stearoyl-CoA + sphinganine (C18) → cerebrin 2 (comp. A) + CoA in the cytosol. ceramide synthase, encoded by Pc21g19760 or Pc22g17110.
- stearoyl-CoA + sphinganine (C19:1) → cerebroside 1 + CoA in the cytosol. ceramide synthase, encoded by Pc21g19760 or Pc22g17110.
- stearoyl-CoA + carnitine ⇌ stearoylcarnitine + CoA in the cytosol. carnitine O-acetyltransferase, encoded by Pc13g13280.
- stearoyl-[acp] + malonyl-[acp] → acyl-carrier protein + 3-oxoicosanoyl-[acp] + CO2 in the cytosol. 3-oxoacyl-[acyl-carrier-protein] synthase, encoded by Pc14g00750 or Pc21g10840 or Pc22g09030.
- stearoyl-[acp] + NADH + O2 → octadecenoyl-[acp] + 2 H2O + NAD(+) in the cytosol. stearoyl-CoA 9-desaturase, encoded by Pc20g01400 or Pc13g14370.
- octadecenoyl-[acp] + H2O → acyl-carrier protein + octadecenoate in the cytosol. acyl-ACP-hydrolase, encoded by Pc14g00740 or Pc21g10870.
- ATP + octadecenoate + CoA → AMP + octadecenoyl-CoA + diphosphate in the cytosol. long-chain-fatty-acid-CoA ligase, encoded by Pc22g19950 or Pc21g09470 or Pc21g23730.
- octadecenoyl-CoA + phytosphingosine (C18) → cerebrin 1 (comp. B) + CoA in the cytosol. ceramide synthase, encoded by Pc21g19760 or Pc22g17110.
- octadecenoyl-CoA + sphinganine (C18) → cerebrin 2 (comp. B) + CoA in the cytosol. ceramide synthase, encoded by Pc21g19760 or Pc22g17110.
- octadecenoyl-CoA + sphinganine (C19:1) → cerebroside 2 + CoA in the cytosol. ceramide synthase, encoded by Pc21g19760 or Pc22g17110.
- H2O + triglycerides → diglycerides + free fatty acids in the cytosol. triacylglycerol acylhydrolase, encoded by Pc21g17340 or Pc16g00680 or Pc21g06680 or Pc21g14620 or Pc22g13790 or Pc22g21620 or Pc20g14830 or Pc22g24120.
- acyl-[acp] + H2O → acyl-carrier protein + free fatty acids in the cytosol. acyl-ACP-hydrolase, encoded by Pc14g00740 or Pc21g10870.
- icosanoyl-[acp] + H2O → acyl-carrier protein + icosanoate in the cytosol. acyl-ACP-hydrolase, encoded by Pc14g00740 or Pc21g10870.
- ATP + icosanoate + CoA → AMP + icosanoyl-CoA + diphosphate in the cytosol. long-chain-fatty-acid-CoA ligase, encoded by Pc22g19950 or Pc21g09470 or Pc21g23730.
- icosanoyl-CoA + carnitine ⇌ icosanoylcarnitine + CoA in the cytosol. carnitine O-acetyltransferase, encoded by Pc13g13280.
- ATP + octadecadienoate + CoA → AMP + octadecadienoyl-CoA + diphosphate in the cytosol. long-chain-fatty-acid-CoA ligase, encoded by Pc22g19950 or Pc21g09470 or Pc21g23730.
- ATP + glycine + 5-phospho-D-ribosylamine ⇌ ADP + N(1)-(5-phospho-D-ribosyl)glycinamide + phosphate in the cytosol. 5-phospho-D-ribosylamine:glycine ligase (ADP-forming), encoded by Pc20g11650.
- 10-formyltetrahydrofolate + N(1)-(5-phospho-D-ribosyl)glycinamide → N(2)-formyl-N(1)-(5-phospho-D-ribosyl)glycinamide + tetrahydrofolate in the cytosol. 10-formyltetrahydrofolate:5'-phosphoribosylglycinamide formyltransferase, encoded by Pc22g21160.
- L-aspartate 4-semialdehyde + NADPH → L-homoserine + NADP(+) in the cytosol. L-homoserine:NADP+ oxidoreductase, encoded by Pc13g08990.
- L-aspartate + ATP + L-glutamine + H2O → AMP + L-asparagine + L-glutamate + diphosphate in the cytosol. L-aspartate:L-glutamine amido-ligase (AMP-forming), encoded by Pc22g17940 or Pc21g12620.
- L-asparagine + H2O → L-aspartate + NH3 in the cytosol. L-asparagine amidohydrolase, encoded by Pc20g04710 or Pc12g09000 or Pc21g06440.
- L-aspartate + ATP + NH3 → AMP + L-asparagine + diphosphate in the cytosol. L-aspartate:ammonia ligase (AMP-forming), encoded by Pc22g05660.
- L-asparagine + ATP + transfer RNA → AMP + L-asparaginyl-tRNA(Asn) + diphosphate in the cytosol. L-asparagine:tRNA(Asn) ligase (AMP-forming), encoded by Pc22g08870.
- L-aspartate + H2O + O2 → H2O2 + NH3 + oxaloacetate in the cytosol. L-aspartic acid:oxygen oxidoreductase (deaminating), encoded by Pc20g15180 or Pc16g06420.
- L-aspartate + ATP + transfer RNA → AMP + L-aspartyl-tRNA(Asp) + diphosphate in the cytosol. L-aspartate:tRNA(Asp) ligase (AMP-forming), encoded by Pc12g16540 or Pc18g00060.
- ADP + phosphate + (2S)-2-[5-amino-1-(5-phospho-beta-D-ribosyl)imidazole-4-carboxamido]succinic acid ⇌ L-aspartate + ATP + 1-(5-phospho-D-ribosyl)-5-amino-4-imidazolecarboxylate in the cytosol. 1-(5-phosphoribosyl)-5-amino-4-carboxyimidazole:L-aspartate ligase (ADP-forming), encoded by Pc20g07400.
- L-aspartate + GTP + IMP → N6-(1,2-dicarboxyethyl)-AMP + GDP + phosphate in the cytosol. IMP:L-aspartate ligase (GDP-forming), encoded by Pc06g01770.
- L-aspartate + carbamoyl phosphate → N-carbamoyl-L-aspartate + phosphate in the cytosol. carbamoyl-phosphate:L-aspartate carbamoyltransferase, encoded by (Pc22g20150 and Pc21g17970) or Pc21g21940.
- (S)-dihydroorotate + H2O ⇌ N-carbamoyl-L-aspartate in the cytosol. (S)-dihydroorotate amidohydrolase, encoded by Pc06g00380.
- 10-formyltetrahydrofolate + H2O → formate + tetrahydrofolate in the cytosol. 10-formyltetrahydrofolate amidohydrolase, encoded by Pc20g01960.
- 2 L-cysteine + O2 → L-cystine + H2O2 in the cytosol. sulfhydryl oxidase (Sox), encoded by Pc12g03690 or Pc22g22810.
- 4 L-cysteine + O2 → 2 L-cystine + 2 H2O in the cytosol. sulfhydryl oxidase, encoded by Pc21g09160.
- L-cysteine + O2 → 3-sulfino-L-alanine in the cytosol. L-cysteine:oxygen oxidoreductase, encoded by Pc18g02180 or Pc21g04760.
- 3-sulfino-L-alanine → L-cysteate in the cytosol. spontaneous conversion, no gene assigned.
- L-cysteate → CO2 + taurine in the cytosol. 3-sulfo-L-alanine carboxy-lyase (taurine-forming), encoded by Pc16g00770 or Pc22g00970 or Pc13g09350.
- D-ribulose 5-phosphate ⇌ D-ribose 5-phosphate in the cytosol. D-ribose-5-phosphate aldose-ketose-isomerase, encoded by Pc21g20440.
- AMP + 5-phospho-alpha-D-ribose 1-diphosphate ⇌ ATP + D-ribose 5-phosphate in the cytosol. ATP:D-ribose-5-phosphate diphosphotransferase, encoded by Pc13g14570 or Pc22g06960 or Pc20g01660.